One subsystem of Skeletal Muscle ['T3(81385)'] (ACabbia/tissueModels-distance), a genome-scale metabolic model of an organism or community that the file does not name: 5 reactions and 5 genes.
The model file names no subsystems; reactions are grouped by the subsystem or pathway that their identifiers have in BiGG, VMH, KEGG or MetaCyc, so a group may be only a fragment of its pathway.

1. RE0830
   4a-hydroxytetrahydrobiopterin ⇌ 7,8-dihydrobiopterin + H2O  (nucleus)
   Genes: HGNC:24474 or HGNC:8646

2. RE2660
   O2-4a-cyclic-tetrahydrobiopterin ⇌ 7,8-dihydrobiopterin  (nucleus)
   Genes: HGNC:24474 or HGNC:8646

3. RE1709
   4a-hydroxytetrahydrobiopterin ⇌ O2-4a-cyclic-tetrahydrobiopterin + H2O  (nucleus)
   Genes: HGNC:24474 or HGNC:8646

4. NADPH:6,7-dihydropteridine oxidoreductase Folate biosynthesis EC:1.5.1.34
   6,7-dihydrobiopterin + H+ + NADPH(4-) → NADP(3-) + 5,6,7,8-tetrahydrobiopterin  (cytoplasm)
   Genes: HGNC:9752

5. L-Tryptophan,tetrahydrobiopterin:oxygen oxidoreductase (5-hydroxylating) Tryptophan metabolism EC:1.14.16.4
   dioxygen + 5,6,7,8-tetrahydrobiopterin + L-tryptophan ⇌ 5-hydroxy-L-tryptophan + 6,7-dihydrobiopterin + H2O  (cytoplasm)
   Genes: HGNC:12008 or HGNC:20692

Genes: HGNC:9752, HGNC:12008, HGNC:20692, HGNC:24474, HGNC:8646

Subsystem: TETRAHYDROBIOPTERIN METABOLISM